Phosphonate and phosphinate metabolism in Vibrio fischeri (strain MJ11)
Subsystem of Path2Models BMID000000140554, a genome-scale metabolic model of Vibrio fischeri (strain MJ11). It holds 1 reaction and 2 genes.
The model assigns no subsystems; reactions are grouped by the KEGG pathway of their KEGG reaction, so a group may be only a fragment of its pathway. Arrows are two-way because the pipeline did not curate directions.

- H2O + hydrogen phosphonatoacetate(2-) <=> H(+) + acetate + phosphate in the intracellular. Phosphonoacetate phosphonohydrolase (EC 3.11.1.2), encoded by VFMJ11_1423 or VFMJ11_A0591. KEGG R00318.

Genes: VFMJ11_1423, VFMJ11_A0591